One subsystem of Genome-scale model of Yarrowia lipolytica W29 (yhong075-sketch/iyali26_gem), a genome-scale metabolic model of Yarrowia lipolytica: 13 reactions and 13 genes.

- ATP + 2-deoxy-D-ribose -> ADP + 2-deoxy-D-ribose 5-phosphate in the cytoplasm. deoxyribokinase (EC 2.7.1.15), encoded by YALI1_B19576g [YALI1B19576g]. MetaNetX MNXR175722.
- ATP + D-ribose -> ADP + ribose-5-phosphate in the cytoplasm. ribokinase (EC 2.7.1.15), encoded by YALI1_B19576g [YALI1B19576g]. MetaNetX MNXR175722.
- D-ribulose 5-phosphate <-> ribose-5-phosphate in the cytoplasm. ribose-5-phosphate isomerase (EC 5.3.1.6), encoded by COBRAProtein609 [YALI1B09025g] or COBRAProtein610 [YALI1F02518g]. KEGG R01056; MetaNetX MNXR189850.
- ribose-5-phosphate + D-xylulose 5-phosphate <-> glyceraldehyde 3-phosphate + sedoheptulose 7-phosphate + 2 H+_p+1 in the cytoplasm. transketolase 1 (EC 2.2.1.1), encoded by COBRAProtein646 [YALI1E07744g] or YALI1_D02625g [YALI1D02625g]. MetaNetX MNXR104868.
- D-erythrose 4-phosphate + D-xylulose 5-phosphate <-> D-fructose 6-phosphate + glyceraldehyde 3-phosphate + 4 H+_p+1 in the cytoplasm. transketolase 2 (EC 2.2.1.1), encoded by COBRAProtein646 [YALI1E07744g] or YALI1_D02625g [YALI1D02625g]. MetaNetX MNXR146555.
- ATP + D-gluconate + H+_p+1 -> ADP + 6-phospho-D-gluconate in the cytoplasm. ATP:D-Gluconate 6-phosphotransferase (EC 2.7.1.12), encoded by YALI1_F11199g [YALI1F11199g]. Rhea 19433, 19434; KEGG R01737; MetaNetX MNXR100390.
- NADP(+)_C21H28N7O17P3 + 6-phospho-D-gluconate -> NADPH + CO2 + D-ribulose 5-phosphate + H+_p+1 in the cytoplasm. phosphogluconate dehydrogenase (EC 1.1.1.44), encoded by YALI1_B20462g [YALI1B20462g]. Rhea 10116, 10117; KEGG R01528; MetaNetX MNXR100389.
- H+_p+1 + NADPH + 5-Keto-D-Gluconic Acid -> NADP(+)_C21H28N7O17P3 + D-gluconate in the cytoplasm. D-Gluconate:NADP+ 5-oxidoreductase (EC 1.1.1.-, 1.1.1.69), no gene assigned. Rhea 23936, 23937; KEGG R01740; MetaNetX MNXR95065.
- NADP(+)_C21H28N7O17P3 + D-glucose 6-phosphate -> H+_p+1 + NADPH + 6-O-phosphono-D-glucono-1,5-lactone in the cytoplasm. glucose 6-phosphate dehydrogenase (EC 1.1.1.49, 1.1.1.47, 1.1.1.363), encoded by COBRAProtein359 [YALI1E26811g]. Rhea 15841, 15842; KEGG R00835; MetaNetX MNXR192434.
- H2O + 6-O-phosphono-D-glucono-1,5-lactone -> 6-phospho-D-gluconate in the cytoplasm. 6-phosphogluconolactonase (EC 3.1.1.31), encoded by YALI1_C26276g [YALI1C26276g] or COBRAProtein70 [YALI1E14505g]. Rhea 12556, 12557; KEGG R02035; MetaNetX MNXR188641.
- D-ribulose 5-phosphate <-> D-xylulose 5-phosphate in the cytoplasm. ribulose 5-phosphate 3-epimerase (EC 5.1.3.1), encoded by YALI1_C16621g [YALI1C16621g]. Rhea 13677, 13678; KEGG R01529; MetaNetX MNXR104083.
- glyceraldehyde 3-phosphate + sedoheptulose 7-phosphate <-> D-erythrose 4-phosphate + D-fructose 6-phosphate in the cytoplasm. transaldolase (EC 2.2.1.2), encoded by YALI1_F20914g [YALI1F20914g]. Rhea 17053, 17054; KEGG R01827, R08575; MetaNetX MNXR112107.
- ATP + sedoheptulose 7-phosphate -> ADP + sedoheptulose 1,7-bisphosphate in the cytoplasm. phosphofructokinase (s7p) (EC 2.7.1.11), encoded by COBRAProtein563 [YALI1D20222g]. Rhea 31443, 31444; KEGG R01843; MetaNetX MNXR145949.

Subsystem: Pentose phosphate pathway